Cardiolipin Biosynthesis CL(i-14:0/15:0/19:0/a-25:0) (PW234797)

Organism: Homo sapiens
Category: Metabolic

Summary
Cardiolipin (CL) is an important component of the inner mitochondrial membrane where it constitutes about 20% of the total lipid composition. It is essential for the optimal function of numerous enzymes that are involved in mitochondrial energy metabolism (Wikipedia). Cardiolipin biosynthesis occurs mainly in the mitochondria, but there also exists an alternative synthesis route for CDP-diacylglycerol that takes place in the endoplasmic reticulum. This second route may supplement this pathway. All membrane-localized enzymes are coloured dark green in the image. First, dihydroxyacetone phosphate (or glycerone phosphate) from glycolysis is used by the cytosolic enzyme glycerol-3-phosphate dehydrogenase [NAD(+)] to synthesize sn-glycerol 3-phosphate. Second, the mitochondrial outer membrane enzyme glycerol-3-phosphate acyltransferase esterifies an acyl-group to the sn-1 position of sn-glycerol 3-phosphate to form 1-acyl-sn-glycerol 3-phosphate (lysophosphatidic acid or LPA). Third, the enzyme 1-acyl-sn-glycerol-3-phosphate acyltransferase converts LPA into phosphatidic acid (PA or 1,2-diacyl-sn-glycerol 3-phosphate) by esterifying an acyl-group to the sn-2 position of the glycerol backbone. PA is then transferred to the inner mitochondrial membrane to continue cardiolipin synthesis. Fourth, magnesium-dependent phosphatidate cytidylyltransferase catalyzes the conversion of PA into CDP-diacylglycerol. Fifth, CDP-diacylglycerol--glycerol-3-phosphate 3-phosphatidyltransferase synthesizes phosphatidylglycerophosphate (PGP). Sixth, phosphatidylglycerophosphatase and protein-tyrosine phosphatase dephosphorylates PGP to form phosphatidylglycerol (PG). Last, cardiolipin synthase catalyzes the synthesis of cardiolipin by transferring a phosphatidyl group from a second CDP-diacylglycerol to PG. It requires a divalent metal cation cofactor.

Reactions among these elements
1. Dihydroxyacetone phosphate + NADH => Glycerol 3-phosphate + NAD; catalysed by Glycerol-3-phosphate dehydrogenase [NAD(+)], cytoplasmic (GPD1)
2. Isotetradecanoyl-CoA + Glycerol 3-phosphate => Coenzyme A + LysoPA(i-14:0/0:0); catalysed by Glycerol-3-phosphate acyltransferase (GPAM)

Proteins
Glycerol-3-phosphate dehydrogenase [NAD(+)], cytoplasmic (GPD1, P21695); 1-Acyl-sn-glycerol-3-phosphate acyltransferase epsilon (AGPAT5, Q9NUQ2); Phosphatidate cytidylyltransferase 2 (CDS2, O95674); CDP-diacylglycerol--glycerol-3-phosphate 3-phosphatidyltransferase, mitochondrial (PGS1, Q32NB8); Phosphatidylglycerophosphatase and protein-tyrosine phosphatase 1 (PTPMT1, Q8WUK0); Cardiolipin synthase (CRLS1, Q9UJA2); Glycerol-3-phosphate acyltransferase

Genes in the diagram
GPAM

Metabolites
Coenzyme A; Cytidine monophosphate; Cytidine triphosphate; Dihydroxyacetone phosphate; Glycerol 3-phosphate; Hydrogen Ion; Isotetradecanoyl-CoA; LysoPA(i-14:0/0:0); NAD; NADH; Pentadecanoyl-CoA; PG(16:0/16:0); Phosphate; Pyrophosphate; Water

References
PMID 16678169, PMID 21173190, PMID 22409430, PMID 18238778, PMID 16460752